Lysine degradation in Pseudomonas putida (strain KT2440)
Subsystem of Path2Models BMID000000141875, a genome-scale metabolic model of Pseudomonas putida (strain KT2440). It holds 11 reactions and 33 genes.
The model assigns no subsystems; reactions are grouped by the KEGG pathway of their KEGG reaction, so a group may be only a fragment of its pathway. Arrows are two-way because the pipeline did not curate directions.

1. (S)-3-Hydroxybutanoyl-CoA hydro-lyase (MNXR1863_i), EC 4.2.1.-, 4.2.1.116, 4.2.1.17, 4.2.1.55
   H2O + crotonoyl-CoA(4-) <=> (S)-3-hydroxybutanoyl-CoA(4-)  (intracellular)
   Genes: PP_1845 or PP_2136 or PP_2217 or PP_3284 or PP_4030 or MetaCyc_GIXO_1453_MONOMER or MetaCyc_GIXO_2280_MONOMER or MetaCyc_GIXO_3346_MONOMER or MetaCyc_GIXO_3360_MONOMER or MetaCyc_GIXO_3802_MONOMER or MetaCyc_GIXO_3808_MONOMER

2. (S)-3-Hydroxybutanoyl-CoA:NAD+ oxidoreductase (MNXR2899_i), EC 1.1.1.157, 1.1.1.211, 1.1.1.35
   H(+) + NADH(2-) + acetoacetyl-CoA(4-) <=> (S)-3-hydroxybutanoyl-CoA(4-) + NAD(+)  (intracellular)
   Genes: PP_2136 or PP_0302 or PP_3282 or PP_3755

3. glutarate-semialdehyde:NAD+ oxidoreductase (MNXR4009_i), EC 1.2.1.20
   2 H(+) + NADH(2-) + glutarate(2-) <=> 5-oxopentanoate + H2O + NAD(+)  (intracellular)
   Genes: PP_0213

4. 4-Trimethylammoniobutanal:NAD+ 1-oxidoreductase (MNXR6959_i), EC 1.2.1.3, 1.2.1.47
   H2O + NAD(+) + 4-trimethylammoniobutanal <=> 2 H(+) + NADH(2-) + 4-(trimethylammonio)butanoate  (intracellular)
   Genes: PP_0545 or PP_2680 or PP_2694 or PP_5258

5. Butanoyl-CoA:(acceptor) 2,3-oxidoreductase (MNXR410_i), EC 1.3.1.44, 1.3.8.1, 1.3.99.2
   H(+) + NADH(2-) + crotonoyl-CoA(4-) <=> butanoyl-CoA + NAD(+)  (intracellular)
   Genes: PP_4948 or PP_1893 or PP_2437 or PP_2793

6. N6-(L-1,3-Dicarboxypropyl)-L-lysine:NAD+ oxidoreductase (MNXR32776_i), EC 1.5.1.9
   H2O + L-saccharopine + NAD(+) <=> H(+) + NADH(2-) + allysine zwitterion + L-glutamate  (intracellular)
   Genes: MetaCyc_GIXO_3004_MONOMER

7. 5-Aminopentanoate:2-oxoglutarate aminotransferase (MNXR30727_i), EC 2.6.1.48
   5-oxopentanoate + L-glutamate <=> 2-oxoglutarate + 5-aminopentanoate  (intracellular)
   Genes: PP_0214

8. Acetyl-CoA:acetyl-CoA C-acetyltransferase (MNXR341_i), EC 2.3.1.16, 2.3.1.9
   CoA + acetoacetyl-CoA(4-) <=> 2 acetyl-CoA(4-)  (intracellular)
   Genes: PP_0582 or PP_2051 or PP_2215 or PP_3754 or PP_4636

9. 2-Oxoadipate:lipoamde 2-oxidoreductase(decarboxylating and acceptor-succinylating) (MNXR48472_i), EC 1.2.4.2
   2 H(+) + 2-oxoadipate(2-) + Enzyme N6-(lipoyl)lysine <=> CO(2) + [Dihydrolipoyllysine-residue succinyltransferase] S-glutaryldihydrolipoyllysine  (intracellular)
   Genes: PP_4189

10. Glutaryl-CoA:dihydrolipoamide S-succinyltransferase (MNXR15077_i), EC 2.3.1.61
   dihydrolipoylprotein + glutaryl-CoA(5-) <=> CoA + [Dihydrolipoyllysine-residue succinyltransferase] S-glutaryldihydrolipoyllysine  (intracellular)
   Genes: PP_4188

11. Glutaryl-CoA:(acceptor) 2,3-oxidoreductase (decarboxylating) (MNXR58248_i), EC 1.3.8.6, 1.3.99.7
   CO(2) + crotonoyl-CoA(4-) + a reduced electron-transfer flavoprotein <=> Electron-transferring flavoprotein + glutaryl-CoA(5-)  (intracellular)
   Genes: PP_0158

Genes: PP_2136, PP_0302, PP_3282, PP_3755, PP_1845, PP_2217, PP_3284, PP_4030, MetaCyc_GIXO_1453_MONOMER, MetaCyc_GIXO_2280_MONOMER, MetaCyc_GIXO_3346_MONOMER, MetaCyc_GIXO_3360_MONOMER, MetaCyc_GIXO_3802_MONOMER, MetaCyc_GIXO_3808_MONOMER, PP_0582, PP_2051, PP_2215, PP_3754, PP_4636, PP_4189, PP_0158, PP_0213, PP_0214, PP_0545, PP_2680, PP_2694, PP_5258, PP_4188, PP_4948, PP_1893, PP_2437, PP_2793, MetaCyc_GIXO_3004_MONOMER